Pyrimidine metabolism in an organism or community that the file does not name
Subsystem of 1496.3126.PATRIC.KEGGprot.bhi (csbl/cdifficile_diet_interactions), a genome-scale metabolic model of an organism or community that the file does not name. It holds 59 reactions and 56 genes.
The model file names no subsystems; reactions are grouped by the subsystem or pathway that their identifiers have in BiGG, VMH, KEGG or MetaCyc, so a group may be only a fragment of its pathway.
Identifiers like cdf:CD630_34770 are KEGG genes, often of other species, which seem to stand in for this genome's matching genes.

reaction | equation | compartment | EC | gene rule | PMID
Dcmp Aminohydrolase | dCMP + H2O + H+ <-> dUMP + NH3 | cytosol | 3.5.4.12 | cdf:CD630_34770 or cdf:CD630_18990 | -
5,10-Methylenetetrahydrofolate,Nadph:Dump C-Methyltransferase | 5-10-Methylenetetrahydrofolate + dUMP + FADH2 <-> dTMP + FAD + Tetrahydrofolate | cytosol | 2.1.1.148 | cdf:CD630_00540 | -
5'-nucleotidase (dTMP) | H2O + dTMP -> Phosphate + Thymidine | cytosol | 3.1.3.35, 3.1.3.5 | tco:Theco_1499 or cck:Ccar_23420 or caqu:CAQU_08040 or cdc:CD196_2377 | -
Thymidine:Phosphate Deoxy-Alpha-D-Ribosyltransferase | Thymidine + Phosphate <-> deoxyribose-1-phosphate + Thymine | cytosol | 2.4.2.2, 2.4.2.4 | cdf:CD630_16600 or cdc:CD196_1085 | -
5-Methylcytosine aminohydrolase | 5-Methylcytosine + H2O + H+ <-> Thymine + NH3 | cytosol | 3.5.4.1 | loki:Lokiarch_40350 | -
deoxyuridine:orthophosphate 2-deoxy-D-ribosyltransferase | Deoxyuridine + Phosphate <-> Uracil + deoxyribose-1-phosphate | cytosol | 2.4.2.1, 2.4.2.23, 2.4.2.3 | cdc:CD196_1084 or ols:Olsu_1422 or cdc:CD196_1085 | -
Uridine:Phosphate Alpha-D-Ribosyltransferase | Uridine + Phosphate <-> Uracil + Ribose 1-phosphate | cytosol | 2.4.2.2, 2.4.2.3 | cdf:CD630_16600 or cdc:CD196_1085 | -
UMP diphosphorylase | Uracil + PRPP -> PPi + H+ + UMP | cytosol | 2.4.2.9 | cdf:CD630_34790 or cdf:CD630_25950 | -
Rxnqt-4150 | H2O + UMP -> Phosphate + Uridine | cytosol | 3.1.3.5 | tco:Theco_1499 or cck:Ccar_23420 or caqu:CAQU_08040 or cdc:CD196_2377 | -
ITP:uridine 5'-phosphotransferase | ITP + Uridine <-> H+ + IDP + UMP | cytosol | 2.7.1.48 | cdc:CD196_0498 or ial:IALB_0134 | -
ITP:cytidine 5'-phosphotransferase | ITP + Cytidine <-> CMP + H+ + IDP | cytosol | 2.7.1.48 | cdc:CD196_0498 or ial:IALB_0134 | -
dUTP:uridine 5'-phosphotransferase | dUTP + Uridine <-> dUDP + H+ + UMP | cytosol | 2.7.1.48 | cdc:CD196_0498 or ial:IALB_0134 | -
dGTP:uridine 5'-phosphotransferase | dGTP + Uridine <-> dGDP + H+ + UMP | cytosol | 2.7.1.48 | cdc:CD196_0498 or ial:IALB_0134 | -
GTP:uridine 5'-phosphotransferase | GTP + Uridine <-> GDP + H+ + UMP | cytosol | 2.7.1.48 | cdc:CD196_0498 or ial:IALB_0134 | -
UTP:uridine 5'-phosphotransferase | UTP + Uridine <-> UDP + H+ + UMP | cytosol | 2.7.1.48 | cdc:CD196_0498 or ial:IALB_0134 | -
dCTP:uridine 5'-phosphotransferase | Uridine + dCTP <-> H+ + UMP + dCDP | cytosol | 2.7.1.48 | cdc:CD196_0498 or ial:IALB_0134 | -
dTTP:uridine 5'-phosphotransferase | Uridine + TTP <-> H+ + UMP + dTDP | cytosol | 2.7.1.48 | cdc:CD196_0498 or ial:IALB_0134 | -
ATP:uridine 5'-phosphotransferase | ATP + Uridine <-> ADP + H+ + UMP | cytosol | 2.7.1.48 | cdc:CD196_0498 or ial:IALB_0134 | -
dATP:uridine 5'-phosphotransferase | dATP + Uridine <-> H+ + UMP + dADP | cytosol | 2.7.1.48 | cdc:CD196_0498 or ial:IALB_0134 | -
Ump Kinase | ATP + H+ + UMP <-> ADP + UDP | cytosol | 2.7.4.14, 2.7.4.22, 2.7.4.4 | cdc:CD196_1736 or cdf:CD630_21380 | -
dATP:cytidine 5'-phosphotransferase | dATP + Cytidine <-> CMP + H+ + dADP | cytosol | 2.7.1.48 | cdc:CD196_0498 or ial:IALB_0134 | -
dTTP:cytidine 5'-phosphotransferase | TTP + Cytidine <-> dTDP + CMP + H+ | cytosol | 2.7.1.48 | cdc:CD196_0498 or ial:IALB_0134 | -
Thymidylate Kinase | ATP + H+ + dTMP <-> ADP + dTDP | cytosol | 2.7.4.12, 2.7.4.13, 2.7.4.9 | cdf:CD630_35500 | -
dCTP:cytidine 5'-phosphotransferase | dCTP + Cytidine <-> dCDP + CMP + H+ | cytosol | 2.7.1.48 | cdc:CD196_0498 or ial:IALB_0134 | -
Cytidylate Kinase | ATP + H+ + dCMP <-> ADP + dCDP | cytosol | 2.7.4.14, 2.7.4.25 | cdc:CD196_1736 | -
dGTP:cytidine 5'-phosphotransferase | dGTP + Cytidine <-> CMP + H+ + dGDP | cytosol | 2.7.1.48 | cdc:CD196_0498 or ial:IALB_0134 | -
dUTP:cytidine 5'-phosphotransferase | dUTP + Cytidine <-> CMP + H+ + dUDP | cytosol | 2.7.1.48 | cdc:CD196_0498 or ial:IALB_0134 | -
Cytidine Deaminase | H2O + H+ + Cytidine <-> NH3 + Uridine | cytosol | 3.5.4.5 | cdc:CD196_0730 or cdf:CD630_24380 | -
Cytidine:orthophosphate alpha-D-ribosyltransferase | Cytosine + Ribose 1-phosphate -> Cytidine + Phosphate | cytosol | 2.4.2.2 | cdf:CD630_16600 or cdc:CD196_1085 | -
UTP:cytidine 5'-phosphotransferase | UTP + Cytidine <-> UDP + CMP + H+ | cytosol | 2.7.1.48 | cdc:CD196_0498 or ial:IALB_0134 | -
ATP:cytidine 5'-phosphotransferase | ATP + Cytidine <-> ADP + CMP + H+ | cytosol | 2.7.1.-, 2.7.1.213, 2.7.1.48 | cdc:CD196_0498 or ial:IALB_0134 | -
GTP:cytidine 5'-phosphotransferase | GTP + Cytidine <-> GDP + CMP + H+ | cytosol | 2.7.1.-, 2.7.1.48 | cdc:CD196_0498 or ial:IALB_0134 | -
5,10-Methylenetetrahydrofolate:dUMP C-methyltransferase | 5-10-Methylenetetrahydrofolate + dUMP -> Dihydrofolate + dTMP | cytosol | 2.1.1.45 | cdc:CD196_0055 | -
5'-Nucleotidase (Dump) | H2O + dUMP -> Phosphate + Deoxyuridine | cytosol | 3.1.3.5 | tco:Theco_1499 or cck:Ccar_23420 or caqu:CAQU_08040 or cdc:CD196_2377 | -
Deoxycytidine aminohydrolase | H2O + H+ + Deoxycytidine <-> NH3 + Deoxyuridine | cytosol | 3.5.4.14, 3.5.4.5 | cdc:CD196_0730 or cdf:CD630_24380 | -
OPRT | Orotidylic acid + PPi + H+ <-> PRPP + Orotate | cytosol | 2.4.2.10 | cdf:CD630_01870 | -
(S)-Dihydroorotate:Nad+ Oxidoreductase | S-Dihydroorotate + NAD <-> Orotate + NADH + H+ | cytosol | 1.3.1.14, 1.3.3.2 | cdf:CD630_01860 or abi:Aboo_0832 or tsu:Tresu_2513 or roc:HF520_15120 | -
P1,P4-Bis(5'-Uridyl)-Tetraphosphate Uridylohydrolase | UppppU + H2O -> UTP + H+ + UMP | cytosol | 3.6.1.17 | tth:TT_C1859 | -
CTP synthase | UTP + H2O + ATP + L-Glutamine -> ADP + Phosphate + L-Glutamate + CTP + 2 H+ | cytosol | 6.3.4.2 | hhm:BN341_18130 | -
Utp:Ammonia Ligase (Adp-Forming) | ATP + NH3 + UTP -> ADP + Phosphate + CTP + 2 H+ | cytosol | 6.3.4.2 | hhm:BN341_18130 | -
5'-Nucleotidase (Dcmp) | H2O + dCMP -> Deoxycytidine + Phosphate | cytosol | 3.1.3.-, 3.1.3.5 | tco:Theco_1499 or cck:Ccar_23420 or caqu:CAQU_08040 or cdc:CD196_2377 | -
Cytidine-5'-Monophosphate Phosphohydrolase | H2O + CMP -> Phosphate + Cytidine | cytosol | 3.1.3.5, 3.1.3.91 | tco:Theco_1499 or cck:Ccar_23420 or caqu:CAQU_08040 or cdc:CD196_2377 | -
2',3'-Cyclic UMP 3'-nucleotidohydrolase | 2',3'-Cyclic UMP + H2O <-> 3'-UMP + H+ | cytosol | 3.1.4.16 | cck:Ccar_23420 or psor:RSJ16_04590 or psor:RSJ16_04585 | -
3'-nucleotidase (3'-UMP) | H2O + 3'-UMP -> Phosphate + Uridine | cytosol | 3.1.3.6 | cck:Ccar_23420 or psor:RSJ16_04590 or psor:RSJ16_04585 | -
2',3'-Cyclic CMP 3'-nucleotidohydrolase | 2',3'-Cyclic CMP + H2O <-> 3'-CMP + H+ | cytosol | 3.1.4.16 | cck:Ccar_23420 or psor:RSJ16_04590 or psor:RSJ16_04585 | -
3'-nucleotidase (3'-cMP) | H2O + 3'-CMP -> Phosphate + Cytidine | cytosol | 3.1.3.6 | cck:Ccar_23420 or psor:RSJ16_04590 or psor:RSJ16_04585 | -
Thioredoxin Reductase (Nadph) | NADPH + H+ + trdox <-> NADP + trdrd | cytosol | 1.6.4.5, 1.8.1.9 | cdf:CD630_21170 or mcht:MCHIJ_41150 or chy:CHY_0560 or mkr:MKOR_10210 or cdf:CD630_23560 or pdc:CDIF630_01876 | -
Dihydroorotase | N-Carbamoyl-L-aspartate + H+ <-> H2O + S-Dihydroorotate | cytosol | 3.5.2.3 | ful:C4N20_09200 or cdc:CD196_1398 or cdc:CD196_3456 | -
Dihydroorotate Dehydrogenase (Ambiguous) | O2 + S-Dihydroorotate -> H2O2 + Orotate | cytosol | 1.3.3.1, 1.3.98.1 | cdc:CD196_1941 | -
Dihydropyrimidinase | Hydrouracil + H2O <-> 3-Ureidopropanoate + H+ | cytosol | 3.5.2.2 | cdc:CD196_1947 or cdf:CD630_31780 | -
Beta-ureidopropionase | H2O + 2 H+ + 3-Ureidopropanoate -> CO2 + NH3 + beta-Alanine | cytosol | 3.5.1.6 | rge:RGE_10000 | -
5,6-Dihydrothymine amidohydrolase | Dihydrothymine + H2O <-> 3-Ureidoisobutyrate + H+ | cytosol | 3.5.2.2 | cdc:CD196_1947 or cdf:CD630_31780 | -
3-Ureidoisobutyrate amidohydrolase | H2O + 2 H+ + 3-Ureidoisobutyrate -> L-3-Amino-isobutyrate + CO2 + NH3 | cytosol | 3.5.1.6 | rge:RGE_10000 | -
Cytidylate Kinase | ATP + CMP + H+ <-> ADP + CDP | cytosol | 2.7.4.14, 2.7.4.25 | cdc:CD196_1736 | -
CARBPSYN-RXN | H2O + 2 ATP + L-Glutamine + H2CO3 -> 2 ADP + Phosphate + L-Glutamate + 2 H+ + Carbamoylphosphate | cytosol | 6.3.5.5 | haxi:HAALTHF_04080n or cdc:CD196_3383 or cdf:CD630_35880 or cdf:CD630_35890 or cdc:CD196_3382 or ctc:CTC_01706 | -
3-Hydroxypropionate:Nadp+ Oxidoreductase | Hydracrylic acid + NADP <-> 3-Oxopropanoate + NADPH + H+ | cytosol | 1.1.1.-, 1.1.1.298 | ccun:CCUN_0826 | -
ODCase | H+ + Orotidylic acid -> CO2 + UMP | cytosol | 4.1.1.23 | cdc:CD196_3384 | -
Dutp Pyrophosphatase | H2O + dUTP -> PPi + 2 H+ + dUMP | cytosol | 3.6.1.19, 3.6.1.23 | cst:CLOST_0588 or fat:DVK85_12320 or cdf:CD630_24030 or ntr:B0W44_04475 | -
Cytosine aminohydrolase | H2O + H+ + Cytosine -> NH3 + Uracil | cytosol | 3.5.4.1 | loki:Lokiarch_40350 | -

Genes: cdf:CD630_34770, cdf:CD630_18990, cdf:CD630_16600, cdc:CD196_1085, cdf:CD630_01860, abi:Aboo_0832, tsu:Tresu_2513, roc:HF520_15120, cdf:CD630_01870, cdc:CD196_1084, ols:Olsu_1422, hhm:BN341_18130, cdf:CD630_34790, cdf:CD630_25950, cdf:CD630_00540, cdc:CD196_0055, tth:TT_C1859, tco:Theco_1499, cck:Ccar_23420, caqu:CAQU_08040, cdc:CD196_2377, psor:RSJ16_04590, psor:RSJ16_04585, cdc:CD196_1941, cdf:CD630_21170, mcht:MCHIJ_41150, chy:CHY_0560, mkr:MKOR_10210, cdf:CD630_23560, pdc:CDIF630_01876, cdc:CD196_0498, ial:IALB_0134, ful:C4N20_09200, cdc:CD196_1398, cdc:CD196_3456, cdc:CD196_1947, cdf:CD630_31780, cdc:CD196_0730, cdf:CD630_24380, cdc:CD196_1736, cdf:CD630_21380, haxi:HAALTHF_04080n, cdc:CD196_3383, cdf:CD630_35880, cdf:CD630_35890, cdc:CD196_3382, ctc:CTC_01706, ccun:CCUN_0826, rge:RGE_10000, cdc:CD196_3384, cst:CLOST_0588, fat:DVK85_12320, cdf:CD630_24030, ntr:B0W44_04475, cdf:CD630_35500, loki:Lokiarch_40350